Enterobacter-Hormaechei (paromita98/RECONSTRUCTION-OF-GENOME-SCALE-METABOLIC-MODEL): glycogen degradation I
Organism: Enterobacter hormaechei
24 reactions and 8 genes.

1. sucrose glucohydrolase, EC 3.2.1.20
   H2O + Sucrose -> D-Glucose + D-Fructose  (cytosol)
   Genes: NZ_CP035385_1_2401701_2400298 or NZ_CP035385_1_987875_989683
   KEGG R00801, R06087; MetaNetX MNXR104638

2. ATP:D-glucose 6-phosphotransferase, EC 2.7.1.1, 2.7.1.2
   D-Glucose + ATP -> H+ + ADP + D-glucose-6-phosphate  (cytosol)
   Genes: NZ_CP035385_1_3350915_3349953
   KEGG R00299; MetaNetX MNXR100612

3. alpha-D-Glucose 1-phosphate 1,6-phosphomutase, EC 5.4.2.2, 2.7.5.1
   Glucose-1-phosphate <-> D-glucose-6-phosphate  (cytosol)
   Genes: NZ_CP035385_1_3083795_3082434 or NZ_CP035385_1_3094899_3093532
   KEGG R08639; MetaNetX MNXR102548

4. Amylomaltase (maltotriose), EC 2.4.1.25, 2.4.1.3
   Maltose + Amylotriose <-> D-Glucose + Maltotetraose  (cytosol)
   MetaNetX MNXR95800

5. Amylomaltase (maltotetraose), EC 2.4.1.25, 2.4.1.3
   Maltose + Maltotetraose <-> D-Glucose + Maltopentaose  (cytosol)
   MetaNetX MNXR95801

6. Amylomaltase (maltopentaose), EC 2.4.1.25, 2.4.1.3
   Maltose + Maltopentaose <-> D-Glucose + Maltohexaose  (cytosol)
   MetaNetX MNXR95802

7. Amylomaltase (maltohexaose), EC 2.4.1.25, 2.4.1.3
   Maltose + Maltohexaose <-> D-Glucose + Maltoheptaose  (cytosol)
   MetaNetX MNXR95803

8. D-Ribose 1,5-phosphomutase, EC 5.4.2.7, 2.7.5.6
   Ribose 1-phosphate <-> ribose-5-phosphate  (cytosol)
   Genes: NZ_CP035385_1_3083795_3082434 or NZ_CP035385_1_3094899_3093532 or NZ_CP035385_1_621219_622439
   MetaNetX MNXR106810

9. alpha-D-Hexose 1-phosphate 1,6-phosphomutase, EC 5.4.2.2, 2.7.5.1
   alpha-D-Hexose 1-phosphate <-> alpha-D-Hexose 6-phosphate  (cytosol)
   Genes: NZ_CP035385_1_3083795_3082434 or NZ_CP035385_1_3094899_3093532
   KEGG R03319; MetaNetX MNXR108091

10. Maltodextrin glucosidase (maltotriose), EC 3.2.1.20
   H2O + Amylotriose -> D-Glucose + Maltose  (cytosol)
   Genes: NZ_CP035385_1_987875_989683
   MetaNetX MNXR101619

11. maltose glucohydrolase, EC 3.2.1.20
   H2O + Maltose -> 2 D-Glucose  (cytosol)
   Genes: NZ_CP035385_1_987875_989683
   KEGG R00028; MetaNetX MNXR101350

12. 1,4-alpha-D-Glucan:orthophosphate alpha-D-glucosyltransferase, EC 2.4.1.1
   Phosphate + Starch -> Glucose-1-phosphate + Amylose  (cytosol)
   Genes: NZ_CP035385_1_4444149_4441936 or NZ_CP035385_1_4453953_4451557

13. glycogen phosphorylase, EC 2.4.1.1
   Phosphate + branching glycogen <-> Glucose-1-phosphate + glycogen(n-1)branch  (cytosol)
   Genes: NZ_CP035385_1_4444149_4441936 or NZ_CP035385_1_4453953_4451557

14. alpha-D-glucose 1,6-phosphomutase, EC 5.4.2.2, 2.7.5.1
   Glucose-1-phosphate <-> beta-D-Glucose 6-phosphate  (cytosol)
   Genes: NZ_CP035385_1_3083795_3082434 or NZ_CP035385_1_3094899_3093532

15. Maltodextrin glucosidase (dextrin), EC 3.2.1.20
   5 H2O + Dextrin -> 6 D-Glucose  (cytosol)
   Genes: NZ_CP035385_1_987875_989683

16. maltose glucohydrolase, EC 3.2.1.20
   H2O + alpha-Maltose -> 2 ALPHA-D-GLUCOSE  (cytosol)
   Genes: NZ_CP035385_1_987875_989683

17. ATP:alpha-D-glucose 6-phosphotransferase, EC 2.7.1.1, 2.7.1.2
   ATP + ALPHA-D-GLUCOSE -> H+ + ADP + 6-O-phosphonato-alpha-D-glucopyranose  (cytosol)
   Genes: NZ_CP035385_1_3350915_3349953

18. maltose glucohydrolase, EC 3.2.1.20
   H2O + beta-Maltose -> 2 ALPHA-D-GLUCOSE  (cytosol)
   Genes: NZ_CP035385_1_987875_989683

19. sucrose glucohydrolase, EC 3.2.1.20
   H2O + Sucrose -> beta-D-Glucose + D-Fructose  (cytosol)
   Genes: NZ_CP035385_1_987875_989683

20. ATP:beta-D-glucose 6-phosphotransferase, EC 2.7.1.1, 2.7.1.2
   beta-D-Glucose + ATP -> H+ + ADP + beta-D-Glucose 6-phosphate  (cytosol)
   Genes: NZ_CP035385_1_3350915_3349953
   KEGG R01600; MetaNetX MNXR107081

21. sucrose glucohydrolase, EC 3.2.1.20
   H2O + Sucrose -> D-Fructose + ALPHA-D-GLUCOSE  (cytosol)
   Genes: NZ_CP035385_1_987875_989683

22. D-Ribose 1,5-phosphomutase, EC 5.4.2.7, 2.7.5.6
   Ribose 1-phosphate <-> alpha-D-Ribose 5-phosphate  (cytosol)
   Genes: NZ_CP035385_1_3083795_3082434 or NZ_CP035385_1_3094899_3093532 or NZ_CP035385_1_621219_622439

23. R06185, EC 2.4.1.1
   Phosphate + Dextrin -> Glucose-1-phosphate + Amylose  (cytosol)
   Genes: NZ_CP035385_1_4444149_4441936 or NZ_CP035385_1_4453953_4451557

24. maltodextrin glucosidase, EC 3.2.1.20
   3 H2O + Maltodextrin -> 4 D-Glucose  (cytosol)
   Genes: NZ_CP035385_1_987875_989683